Cardiolipin Biosynthesis CL(i-13:0/i-22:0/18:2(9Z,11Z)/i-19:0) (SMP0060185, PW061134)

Organism: Homo sapiens
Category: Disease

Description:
Cardiolipin (CL) is an important component of the inner mitochondrial membrane where it constitutes about 20% of the total lipid composition. It is essential for the optimal function of numerous enzymes that are involved in mitochondrial energy metabolism. (Wikipedia) Cardiolipin biosynthesis occurs mainly in the mitochondria, but there also exists an alternative synthesis route for CDP-diacylglycerol that takes place in the endoplasmic reticulum. This second route may supplement this pathway. All membrane-localized enzymes are coloured dark green in the image. First, dihydroxyacetone phosphate (or glycerone phosphate) from glycolysis is used by the cytosolic enzyme glycerol-3-phosphate dehydrogenase [NAD(+)] to synthesize sn-glycerol 3-phosphate. Second, the mitochondrial outer membrane enzyme glycerol-3-phosphate acyltransferase esterifies an acyl-group to the sn-1 position of sn-glycerol 3-phosphate to form 1-acyl-sn-glycerol 3-phosphate (lysophosphatidic acid or LPA). Third, the enzyme 1-acyl-sn-glycerol-3-phosphate acyltransferase converts LPA into phosphatidic acid (PA or 1,2-diacyl-sn-glycerol 3-phosphate) by esterifying an acyl-group to the sn-2 position of the glycerol backbone. PA is then transferred to the inner mitochondrial membrane to continue cardiolipin synthesis. Fourth, magnesium-dependent phosphatidate cytidylyltransferase catalyzes the conversion of PA into CDP-diacylglycerol. Fifth, CDP-diacylglycerol--glycerol-3-phosphate 3-phosphatidyltransferase synthesizes phosphatidylglycerophosphate (PGP). Sixth, phosphatidylglycerophosphatase and protein-tyrosine phosphatase dephosphorylates PGP to form phosphatidylglycerol (PG). Last, cardiolipin synthase catalyzes the synthesis of cardiolipin by transferring a phosphatidyl group from a second CDP-diacylglycerol to PG. It requires a divalent metal cation cofactor. Newly synthesized cardiolipins undergo remodeling, a process carried out by the enzyme tafazzin. A mutated tafazzin gene disrupts this post-synthetic remodeling and causes Barth syndrome (BTHS), an X-linked human disease (PMID: 16973164). BTHS patients seem to lack acyl specificity and consequently, many potential cardiolipin species can exist (PMID: 16226238).

Reactions and transport:
1. NADH + Dihydroxyacetone phosphate + Hydrogen Ion => NAD + Glycerol 3-phosphate; catalyst: Glycerol-3-phosphate dehydrogenase [NAD(+)], cytoplasmic (GPD1)
2. Isotridecanoyl-CoA + Glycerol 3-phosphate => Coenzyme A + LPA(i-13:0/0:0); catalyst: Glycerol-3-phosphate acyltransferase 1, mitochondrial (GPAM)
3. LPA(i-13:0/0:0) + Isodocosanoyl-CoA => Coenzyme A + PA(i-13:0/i-22:0); catalyst: 1-acyl-sn-glycerol-3-phosphate acyltransferase epsilon (AGPAT5)
4. Cytidine triphosphate + PA(i-13:0/i-22:0) => CDP-DG(i-13:0/i-22:0) + Pyrophosphate; catalyst: Phosphatidate cytidylyltransferase 2 (CDS2); EC 2.7.7.41
5. CDP-DG(i-13:0/i-22:0) + Glycerol 3-phosphate => Cytidine monophosphate + PGP(i-13:0/i-22:0); catalyst: CDP-diacylglycerol--glycerol-3-phosphate 3-phosphatidyltransferase, mitochondrial (PGS1); EC 2.7.8.5
6. Water + PGP(i-13:0/i-22:0) => PG(i-13:0/i-22:0) + Phosphate; catalyst: Phosphatidylglycerophosphatase and protein-tyrosine phosphatase 1 (PTPMT1)
7. PG(i-13:0/i-22:0) + CDP-DG(18:2(9Z,11Z)/i-19:0) => Cytidine monophosphate + CL(i-13:0/i-22:0/18:2(9Z,11Z)/i-19:0); catalyst: Cardiolipin synthase (CRLS1)

Linked pathways:
Glycolysis via Dihydroxyacetone phosphate

Proteins:
Phosphatidate cytidylyltransferase 2 (CDS2, O95674); Cardiolipin synthase (CRLS1, Q9UJA2); CDP-diacylglycerol--glycerol-3-phosphate 3-phosphatidyltransferase, mitochondrial (PGS1, Q32NB8); Glycerol-3-phosphate acyltransferase 1, mitochondrial (GPAM, Q9HCL2); Glycerol-3-phosphate dehydrogenase [NAD(+)], cytoplasmic (GPD1, P21695); Phosphatidylglycerophosphatase and protein-tyrosine phosphatase 1 (PTPMT1, Q8WUK0); 1-acyl-sn-glycerol-3-phosphate acyltransferase epsilon (AGPAT5, Q9NUQ2)

Metabolites:
CDP-DG(18:2(9Z,11Z)/i-19:0); CDP-DG(i-13:0/i-22:0); CL(i-13:0/i-22:0/18:2(9Z,11Z)/i-19:0); Coenzyme A; Cytidine monophosphate; Cytidine triphosphate; Dihydroxyacetone phosphate; Glycerol 3-phosphate; Hydrogen Ion; Isodocosanoyl-CoA; Isotridecanoyl-CoA; LPA(i-13:0/0:0); NAD; NADH; PA(i-13:0/i-22:0); PG(i-13:0/i-22:0); PGP(i-13:0/i-22:0); Phosphate; Pyrophosphate; Water

References:
PMID 16678169, PMID 21173190, PMID 22409430, PMID 18238778, PMID 16460752, PMID 24549054, PMID 7772607, PMID 14702039, PMID 17974005